A KEGG organism pathway
Organism: Streptococcus pyogenes MGAS10270 (serotype M2) (Prokaryotes > Bacteria > Bacilli > Streptococcus)
Projected from a reference pathway through KEGG orthologs, so not all of it need apply to this organism.

## Reactions
  L-Selenocysteine => L-Alanine + Hydrogen selenide. L-Selenocysteine + Reduced acceptor <=> Hydrogen selenide + L-Alanine + Acceptor (R03599, EC 4.4.1.16). Catalysed by cysteine desulfurase / selenocysteine lyase: nifS3 (MGAS10270_Spy0244).
  L-Selenocystathionine => Selenohomocysteine. L-Selenocystathionine + H2O <=> Selenohomocysteine + Ammonia + Pyruvate (R04941, EC 4.4.1.13). Catalysed by cysteine-S-conjugate beta-lyase: metB (MGAS10270_Spy0148).
  L-Selenomethionine => Selenomethionyl-tRNA(Met). ATP + L-Selenomethionine + tRNA(Met) <=> AMP + Diphosphate + Selenomethionyl-tRNA(Met) (R04773, EC 6.1.1.10). Catalysed by methionyl-tRNA synthetase: metS (MGAS10270_Spy0343).
  Selenite => Hydrogen selenide. Hydrogen selenide + 3 NADP+ + 3 H2O <=> Selenite + 3 NADPH + 5 H+ (R03596, EC 1.8.1.9). Catalysed by thioredoxin reductase (NADPH): MGAS10270_Spy1477.
  Methylselenic acid => Methaneselenol. 2 NADPH + 2 H+ + Methylselenic acid <=> 2 NADP+ + 2 H2O + Methaneselenol (R09372, EC 1.8.1.9). Catalysed by thioredoxin reductase (NADPH): MGAS10270_Spy1477.

The pathway described above: Selenocompound metabolism - Streptococcus pyogenes MGAS10270 (serotype M2)
KEGG pathway sph00450
Class: Metabolism > Metabolism of other amino acids
